Cholesterol Metabolism in Homo sapiens
Subsystem of Recon1 (opencobra/cobratoolbox), a genome-scale metabolic model of Homo sapiens. It holds 43 reactions and 27 genes.

1. ACACT1
   2 Acetyl-CoA => Coenzyme A + Acetoacetyl-CoA  (cytosol)
   Genes: KRT17

2. HMGCOASi
   Acetoacetyl-CoA + Acetyl-CoA + water => proton + Coenzyme A + Hydroxymethylglutaryl-CoA  (cytosol)
   Genes: (HMGCS1) or (HMGCS1)

3. Cytochrome P450 lanosterol 14 alpha demethylase  NADP
   2 proton + 3 dioxygen + 3 Nicotinamide adenine dinucleotide phosphate - reduced + lanosterol => 4 water + 3 Nicotinamide adenine dinucleotide phosphate + 4,4-dimethyl-5alpha-cholesta-8,14,24-trien-3beta-ol + formate  (cytosol)
   Genes: CYP4F8

4. Squalene synthase, EC 2.5.1.21
   proton + Nicotinamide adenine dinucleotide phosphate - reduced + 2 Farnesyl diphosphate => Nicotinamide adenine dinucleotide phosphate + 2 diphosphate(3-) + squalene  (endoplasmic reticulum)
   Genes: FDFT1

5. Squalene epoxidase  endoplasmic reticular  NADP, EC 1.14.13.132, 1.14.14.17, 1.14.99.7
   proton + Nicotinamide adenine dinucleotide phosphate - reduced + dioxygen + squalene => water + Nicotinamide adenine dinucleotide phosphate + (S)-2,3-epoxysqualene  (endoplasmic reticulum)
   Genes: SQLE

6. Lanosterol synthase, EC 5.4.99.7
   (S)-2,3-epoxysqualene => lanosterol  (endoplasmic reticulum)
   Genes: LSS

7. Cytochrome P450 lanosterol 14-alpha-demethylase
   2 proton + 3 Nicotinamide adenine dinucleotide phosphate - reduced + 3 dioxygen + lanosterol => 4 water + 3 Nicotinamide adenine dinucleotide phosphate + formate + 4,4-dimethyl-5alpha-cholesta-8,14,24-trien-3beta-ol  (endoplasmic reticulum)
   Genes: CYP51A1

8. C-14 sterol reductase
   proton + Nicotinamide adenine dinucleotide phosphate - reduced + 4,4-dimethyl-5alpha-cholesta-8,14,24-trien-3beta-ol => Nicotinamide adenine dinucleotide phosphate + 14-demethyllanosterol  (endoplasmic reticulum)
   Genes: TM7SF2

9. C-4 sterol methyl oxidase (4,4-dimethylzymosterol)
   3 proton + 3 Nicotinamide adenine dinucleotide phosphate - reduced + 3 dioxygen + 14-demethyllanosterol => 4 water + 3 Nicotinamide adenine dinucleotide phosphate + 4-Methylzymosterol intermediate 1  (endoplasmic reticulum)
   Genes: MSMO1

10. C-3 sterol dehydrogenase (4-methylzymosterol)
   Nicotinamide adenine dinucleotide phosphate + 4-Methylzymosterol intermediate 1 => proton + Nicotinamide adenine dinucleotide phosphate - reduced + carbon dioxide + 4-Methylzymosterol intermediate 2  (endoplasmic reticulum)
   Genes: NSDHL

11. C-4 methyl sterol oxidase
   Nicotinamide adenine dinucleotide phosphate + dioxygen + 4-Methylzymosterol intermediate 2 => proton + Nicotinamide adenine dinucleotide phosphate - reduced + carbon dioxide + zymosterol intermediate 2  (endoplasmic reticulum)
   Genes: NSDHL

12. C-3 sterol keto reductase (zymosterol)
   proton + Nicotinamide adenine dinucleotide phosphate - reduced + zymosterol intermediate 2 => Nicotinamide adenine dinucleotide phosphate + zymosterol  (endoplasmic reticulum)
   Genes: HSD17B4

13. 24-dehydrocholesterol reductase [Precursor]
   Flavin adenine dinucleotide reduced + zymosterol => Flavin adenine dinucleotide oxidized + 5alpha-cholest-8-en-3beta-ol  (endoplasmic reticulum)
   Genes: DHCR24

14. 3-beta-hydroxysteroid-delta(8),delta(7)-isomerase, EC 5.3.3.5
   5alpha-cholest-8-en-3beta-ol => 5alpha-cholest-7-en-3beta-ol  (endoplasmic reticulum)
   Genes: EBP

15. Lathosterol oxidase, EC 1.14.21.6
   proton + Nicotinamide adenine dinucleotide phosphate - reduced + dioxygen + 5alpha-cholest-7-en-3beta-ol => 2 water + Nicotinamide adenine dinucleotide phosphate + cholesta-5,7-dien-3beta-ol  (endoplasmic reticulum)
   Genes: SC5D

16. 7-dehydrocholesterol reductase, EC 1.3.1.21
   proton + Nicotinamide adenine dinucleotide phosphate - reduced + cholesta-5,7-dien-3beta-ol => Nicotinamide adenine dinucleotide phosphate + cholesterol  (endoplasmic reticulum)
   Genes: DHCR7

17. Sterol O-acyltransferase (acyl-Coenzyme A: cholesterol acyltransferase) 1
   cholesterol + R group 1 Coenzyme A => Coenzyme A + cholesterol ester  (endoplasmic reticulum)
   Genes: SOAT1

18. Sterol O-acyltransferase (acyl-Coenzyme A: cholesterol acyltransferase) 1
   cholesterol + R group 2 Coenzyme A => Coenzyme A + cholesterol ester  (endoplasmic reticulum)
   Genes: SOAT1

19. 3-beta-hydroxysteroid-delta(8),delta(7)-isomerase, EC 5.3.3.5
   zymosterol => 5alpha-cholesta-7,24-dien-3beta-ol  (endoplasmic reticulum)
   Genes: EBP

20. 24-dehydrocholesterol reductase [Precursor]
   Flavin adenine dinucleotide reduced + 5alpha-cholesta-7,24-dien-3beta-ol => Flavin adenine dinucleotide oxidized + 5alpha-cholest-7-en-3beta-ol  (endoplasmic reticulum)
   Genes: DHCR24

21. Lathosterol oxidase
   proton + Nicotinamide adenine dinucleotide phosphate - reduced + dioxygen + 5alpha-cholesta-7,24-dien-3beta-ol => 2 water + Nicotinamide adenine dinucleotide phosphate + 7-dehydrodesmosterol  (endoplasmic reticulum)
   Genes: SC5D

22. 7-dehydrocholesterol reductase, EC 1.3.1.21
   proton + Nicotinamide adenine dinucleotide phosphate - reduced + 7-dehydrodesmosterol => Nicotinamide adenine dinucleotide phosphate + desmosterol  (endoplasmic reticulum)
   Genes: DHCR7

23. 24-dehydrocholesterol reductase [Precursor]
   Flavin adenine dinucleotide reduced + desmosterol => cholesterol + Flavin adenine dinucleotide oxidized  (endoplasmic reticulum)
   Genes: DHCR24

24. C-4 methyl sterol oxidase
   Nicotinamide adenine dinucleotide + dioxygen + 4-Methylzymosterol intermediate 2 => proton + Nicotinamide adenine dinucleotide - reduced + carbon dioxide + zymosterol intermediate 2  (endoplasmic reticulum)
   Genes: (MSMO1) or (NSDHL)

25. C-3 sterol dehydrogenase (4-methylzymosterol), EC 5.3.3.1
   Nicotinamide adenine dinucleotide + 4-Methylzymosterol intermediate 1 => proton + Nicotinamide adenine dinucleotide - reduced + carbon dioxide + 4-Methylzymosterol intermediate 2  (endoplasmic reticulum)
   Genes: NSDHL

26. Dimethylallyltranstransferase, EC 2.5.1.1
   Dimethylallyl diphosphate + Isopentenyl diphosphate => diphosphate(3-) + Geranyl diphosphate  (cytosol)
   Genes: GGPS1

27. Geranyltranstransferase, EC 2.5.1.10
   Isopentenyl diphosphate + Geranyl diphosphate => diphosphate(3-) + Farnesyl diphosphate  (cytosol)
   Genes: GGPS1

28. Farnesyltranstransferase, EC 2.5.1.29
   Isopentenyl diphosphate + Farnesyl diphosphate => diphosphate(3-) + Geranylgeranyl diphosphate  (cytosol)
   Genes: GGPS1

29. Hydroxymethylglutaryl-CoA lyase, EC 4.1.3.4
   Hydroxymethylglutaryl-CoA => Acetyl-CoA + acetoacetate  (peroxisome)
   Genes: HMGCL

30. Acetyl-CoA:acetyl-CoA C-acetyltransferase, EC 2.3.1.9
   2 Acetyl-CoA => Coenzyme A + Acetoacetyl-CoA  (peroxisome)
   Genes: KRT17

31. Hydroxymethylglutaryl CoA reductase (ir), EC 1.1.1.34
   2 proton + 2 Nicotinamide adenine dinucleotide phosphate - reduced + Hydroxymethylglutaryl-CoA => 2 Nicotinamide adenine dinucleotide phosphate + Coenzyme A + (R)-mevalonate  (endoplasmic reticulum)
   Genes: HMGCR

32. Hydroxymethylglutaryl CoA reductase (ir), EC 1.1.1.34
   2 proton + Hydroxymethylglutaryl-CoA + 2 Nicotinamide adenine dinucleotide phosphate - reduced => Coenzyme A + (R)-mevalonate + 2 Nicotinamide adenine dinucleotide phosphate  (peroxisome)
   Genes: HMGCR

33. Mevalonate kinase (atp), EC 2.7.1.36
   (R)-mevalonate + ATP(4-) => proton + ADP + (R)-5-Phosphomevalonate  (peroxisome)
   Genes: MVK

34. Phosphomevalonate kinase, EC 2.7.4.2
   ATP(4-) + (R)-5-Phosphomevalonate => (R)-5-Diphosphomevalonate + ADP  (peroxisome)
   Genes: PMVK

35. Diphosphomevalonate decarboxylase, EC 4.1.1.33
   (R)-5-Diphosphomevalonate + ATP(4-) => Isopentenyl diphosphate + carbon dioxide + ADP + hydrogenphosphate  (peroxisome)
   Genes: MVD

36. Dimethylallyltranstransferase, EC 2.5.1.1
   Dimethylallyl diphosphate + Isopentenyl diphosphate => Geranyl diphosphate + diphosphate(3-)  (peroxisome)
   Genes: FDPS

37. Geranyltranstransferase, EC 2.5.1.10
   Isopentenyl diphosphate + Geranyl diphosphate => diphosphate(3-) + Farnesyl diphosphate  (peroxisome)
   Genes: FDPS

38. Isopentenyl-diphosphate D-isomerase, EC 5.3.3.2
   Isopentenyl diphosphate <=> Dimethylallyl diphosphate  (peroxisome)
   Genes: (IDI1) or (IDI2)

39. Sterol O-acyltransferase (acyl-Coenzyme A: cholesterol acyltransferase) 1
   cholesterol + R group 1 Coenzyme A => Coenzyme A + cholesterol ester  (cytosol)
   Genes: SOAT1

40. Sterol O-acyltransferase (acyl-Coenzyme A: cholesterol acyltransferase) 1
   cholesterol + R group 2 Coenzyme A => Coenzyme A + cholesterol ester  (cytosol)
   Genes: SOAT1

41. Cholesterol monooxygenase, EC 1.14.15.6
   proton + Nicotinamide adenine dinucleotide phosphate - reduced + dioxygen + cholesterol <=> water + Nicotinamide adenine dinucleotide phosphate + 20-hydroxycholesterol  (mitochondrion)

42. Hydroxymethylglutaryl-CoA lyase, EC 4.1.3.4
   Hydroxymethylglutaryl-CoA => Acetyl-CoA + acetoacetate  (mitochondrion)
   Genes: (HMGCL) or (HMGCLL1)

43. HMGCOASim
   water + Acetyl-CoA + Acetoacetyl-CoA => proton + Coenzyme A + Hydroxymethylglutaryl-CoA  (mitochondrion)
   Genes: HMGCS2

Genes: KRT17, CYP4F8, CYP51A1, DHCR24, DHCR7, EBP, FDFT1, FDPS, GGPS1, HMGCL, HMGCLL1, HMGCR, HMGCS1, HMGCS2, HSD17B4, IDI1, IDI2, LSS, MVD, MVK, NSDHL, MSMO1, PMVK, SC5D, SOAT1, SQLE, TM7SF2